One subsystem of GCA_000026225.1 (dienerlab/2026_strain_course), a genome-scale metabolic model of an organism or community that the file does not name: 9 reactions and 4 genes.

- ATP + L-Glutamate <-> ADP + L-Glutamyl 5-phosphate in the cytosol. ATP:L-glutamate 5-phosphotransferase (EC 2.7.2.11), encoded by CU928158_2_2604.
- H+ + NADPH + L-Glutamyl 5-phosphate -> Phosphate + NADP + L-Glutamate5-semialdehyde in the cytosol. L-glutamate-5-semialdehyde:NADP+ 5-oxidoreductase (phosphorylating) (EC 1.2.1.41), encoded by CU928158_2_2603.
- L-Glutamate5-semialdehyde -> H2O + H+ + 1-Pyrroline-5-carboxylate in the cytosol. L-glutamate 5-semialdehyde dehydratase (spontaneous), no gene assigned.
- 2 H+ + NADH + 1-Pyrroline-5-carboxylate -> NAD + L-Proline in the cytosol. L-Proline:NAD+ 5-oxidoreductase (EC 1.5.1.2), encoded by CU928158_2_2505.
- L-Proline + Ubiquinone-8 -> H+ + 1-Pyrroline-5-carboxylate + Ubiquinol-8 in the cytosol. proline oxidase (EC 1.5.5.2), encoded by CU928158_2_1809 or CU928158_2_2505.
- 2 H+ + NADPH + 1-Pyrroline-5-carboxylate -> NADP + L-Proline in the cytosol. L-Proline:NADP+ 5-oxidoreductase (EC 1.5.1.2), encoded by CU928158_2_2505.
- NAD + trans-4-Hydroxy-L-proline -> 2 H+ + NADH + 3-Hydroxy-L-1-pyrroline-5-carboxylate in the cytosol. trans-4-Hydroxy-L-proline:NAD+ 5-oxidoreductase (EC 1.5.1.2), encoded by CU928158_2_2505.
- NADP + trans-4-Hydroxy-L-proline -> 2 H+ + NADPH + 3-Hydroxy-L-1-pyrroline-5-carboxylate in the cytosol. trans-4-Hydroxy-L-proline:NADP+ 5-oxidoreductase (EC 1.5.1.2), encoded by CU928158_2_2505.
- NADPH + L-Glutamyl 1-phosphate -> Phosphate + NADP + L-Glutamate1-semialdehyde in the cytosol. (S)-4-Amino-5-oxopentanoate:NADP+ 5-oxidoreductase (EC 1.2.1.41), encoded by CU928158_2_2603.

Genes: CU928158_2_2604, CU928158_2_2505, CU928158_2_2603, CU928158_2_1809

Subsystem: L-proline biosynthesis I